iCW773_rgly (kaistsystemsbiology/MEResource): genome-scale metabolic model of an organism or community that the file does not name
File iCW773_rgly.xml in the GitHub repository kaistsystemsbiology/MEResource.

The model has 1215 reactions, 949 metabolites and 773 genes. Metabolites by compartment: cytoplasm 737, extracellular 212.
The model file names no subsystems; reactions are grouped by the subsystem or pathway that their identifiers have in BiGG, VMH, KEGG or MetaCyc, so a group may be only a fragment of its pathway.

Subsystems (reactions, genes):
- Exchange and demand reactions: 162, 0
- Transport, Inner Membrane: 161, 82
- Cofactor and Prosthetic Group Biosynthesis: 110, 114
- Cell Envelope Biosynthesis: 107, 38
- Nucleotide Salvage Pathway: 84, 34
- Reactions with no subsystem: 66, 47
- Transport, Outer Membrane Porin: 62, 14
- Alternate Carbon Metabolism: 53, 63
- Glycerophospholipid metabolism: 41, 15
- Oxidative Phosphorylation: 37, 30
- Inorganic Ion Transport and Metabolism: 34, 52
- Purine and Pyrimidine Biosynthesis: 23, 23
- tRNA charging: 21, 79
- Arginine and proline metabolism: 21, 28
- Tyrosine, Tryptophan, and Phenylalanine Metabolism: 19, 21
- Glycolysis / Gluconeogenesis: 18, 25
- Membrane Lipid Metabolism: 15, 11
- Valine, leucine, and isoleucine metabolism: 15, 11
- Transport: 15, 1
- Threonine and Lysine Metabolism: 14, 15
- Citric Acid Cycle: 13, 13
- Histidine metabolism: 10, 12
- Cysteine Metabolism: 9, 11
- Anaplerotic Reactions: 8, 7
- Alanine and Aspartate Metabolism: 8, 7
- Murein Biosynthesis: 8, 6
- Pentose phosphate pathway: 8, 7
- Transport, periplasmatic: 8, 2
- Pyruvate metabolism: 7, 9
- Methionine Metabolism: 7, 11
- Folate Metabolism: 7, 4
- Glycine and Serine Metabolism: 7, 7
- Nitrogen metabolism: 6, 6
- Transport, Outer Membrane: 6, 3
- Glutamate metabolism: 5, 6
- ROS Detoxification: 2, 2
- Lipopolysaccharide Biosynthesis / Recycling: 2, 5
- Methylglyoxal Metabolism: 2, 2
- Biomass and maintenance functions: 2, 0
- Nucleotide Metabolism: 1, 1
- Murein Recycling: 1, 1
- Glycine, serine and threonine metabolism: 1, 1
- Alternate Carbon and Nitrogen source, Amines and Polyamines Metabolism: 1, 1
- Butanoate metabolism: 1, 1
- Sulfur metabolism: 1, 2
- Glyoxylate Metabolism: 1, 1
- Fatty acid biosynthesis: 1, 0
- Inositol phosphate metabolism: 1, 1
- Respiration: 1, 0
- Methane metabolism: 1, 0
- Oxidoreduction of electron transfer metabolites: 1, 0

Biomass reaction cgl biomass objective function (ATCC13032): 0.098705 arabino + 47.7 ATP + 0.01039 DNA + 47.7 H2O + 0.062224 ions + 0.10598 mycoli + 0.098705 peptid + 0.029092 phosph + 0.54028 protein + 0.05195 RNA c + 0.002679 soluble-pool => 47.7 ADP + Biomass: total + 47.7 H+ + 47.7 Phosphate